AGORA2 Bacteroides cellulosilyticus WH2: Purine catabolism
Organism: Bacteroides cellulosilyticus WH2
9 reactions and 9 genes.

- 5-amino-1-(5-phospho-D-ribosyl)imidazole-4-carboxylate + H+ => 5-amino-1-(5-phospho-D-ribosyl)imidazole + CO2 in the cytosol. 5aizc decarboxylase (EC 4.1.1.21), encoded by (BWH2_RS0105430 and unknown gene) or BWH2_RS0105430.
- Adenosine + H2O => Adenine + D-ribose in the cytosol. adenosine hydrolase (EC 3.2.2.8), encoded by BWH2_RS0102765.
- 2-deoxyadenosine + phosphate <=> 2-Deoxy-D-ribose 1-phosphate + Adenine in the cytosol. Purine-Nucleoside Phosphorylase (Deoxyadenosine) (EC 2.4.2.1), encoded by BWH2_RS0113670 or BWH2_RS0126040.
- Deoxyguanosine + phosphate <=> 2-Deoxy-D-ribose 1-phosphate + Guanine in the cytosol. Purine-Nucleoside Phosphorylase (Deoxyguanosine) (EC 2.4.2.1, 2.4.2.4), encoded by BWH2_RS0126040 or BWH2_RS0113670.
- Deoxyinosine + phosphate <=> 2-Deoxy-D-ribose 1-phosphate + Hypoxanthine in the cytosol. Purine-Nucleoside Phosphorylase (Deoxyinosine) (EC 2.4.2.1, 2.4.2.4), encoded by BWH2_RS0126040 or BWH2_RS0113670.
- Inosine + phosphate <=> Hypoxanthine + alpha-D-Ribose 1-phosphate in the cytosol. Purine-Nucleoside Phosphorylase (Inosine) (EC 2.4.2.1, 2.4.2.15), encoded by BWH2_RS0113670 or BWH2_RS0126040.
- Guanosine + phosphate <=> Guanine + alpha-D-Ribose 1-phosphate in the cytosol. Purine-Nucleoside Phosphorylase (Guanosine) (EC 2.4.2.1, 2.4.2.15), encoded by BWH2_RS0113670 or BWH2_RS0126040.
- H2O + IMP => Inosine + phosphate in the cytosol. 5-Nucleotidase (IMP) (EC 3.1.3.5, 3.1.3.99), encoded by BWH2_RS0124175 or BWH2_RS0124800 or BWH2_RS0124795.
- Diphosphate + Xanthosine 5-phosphate <=> 5-Phospho-alpha-D-ribose 1-diphosphate + Xanthine in the cytosol. Xanthine phosphoribosyltransferase, reversible (EC 2.4.2.22, 2.4.2.8), encoded by BWH2_RS0109305 or BWH2_RS0107305.

Genes: BWH2_RS0105430, BWH2_RS0102765, BWH2_RS0124175, BWH2_RS0124800, BWH2_RS0124795, BWH2_RS0113670, BWH2_RS0126040, BWH2_RS0109305, BWH2_RS0107305